scoGEM: Lipopolysaccharide biosynthesis
Organism: Streptomyces coelicolor A3(2)
3 reactions and 3 genes.
The model file names no subsystems; reactions are grouped by the subsystem or pathway that their identifiers have in BiGG, VMH, KEGG or MetaCyc, so a group may be only a fragment of its pathway.

1. GDP-mannose 6-dehydrogenase;GDP-mannose dehydrogenase, EC 1.1.1.132
   GDP-D-mannose + H2O + 2 Nicotinamide adenine dinucleotide -> GDP-alpha-D-mannuronate + 3 H+ + 2 Nicotinamide adenine dinucleotide - reduced  (cytoplasm)
   Genes: SCO0382

2. heptose 7-phosphate kinase, EC 2.7.1.167
   ATP + D-ALPHABETA-D-HEPTOSE-7-PHOSPHATE -> ADP + D-glycero-beta-D-manno-heptose1,7-bisphosphate + H+  (cytoplasm)
   Genes: SCO6187

3. lauroyl acyltransferase, EC 2.3.1.241
   Dodecanoyl-[acyl-carrier protein] + alpha-Kdo-(2->4)-alpha-Kdo-(2->6)-lipidIVA -> acyl carrier protein + alpha-Kdo-(2->4)-alpha-Kdo-(2->6)-(lauroyl)-lipidIVA  (cytoplasm)
   Genes: SCO1526

Genes: SCO0382, SCO6187, SCO1526